glyoxylate cycle in an organism or community that the file does not name
Subsystem of BPE_RA11 (Devlin-Moyer/macaw), a genome-scale metabolic model of an organism or community that the file does not name. It holds 6 reactions and 7 genes.

1. citrate synthase; (CITSYN-RXN), EC 2.3.3.16, 2.3.3.1
   acetyl-CoA + oxaloacetate + H2O → citrate + CoA + H+  (system)
   Genes: BP2358

2. aconitase;citrate hydro-lyase (cis-aconitate-forming);aconitate hydratase;citrate dehydratase;Cytoplasmic aconitate hydratase (ACONITATEDEHYDR-RXN)
   citrate ⇌ cis-aconitate + H2O  (system)
   Genes: BP2014 or BP2021 or BP2369

3. aconitate hydratase;D-threo-isocitrate hydro-lyase (cis-aconitate-forming);aconitase (ACONITATEHYDR-RXN)
   cis-aconitate + H2O ⇌ D-threo-isocitrate  (system)
   Genes: BP2014 or BP2021

4. isocitrate lyase (ISOCIT-CLEAV-RXN), EC 4.1.3.1
   D-threo-isocitrate ⇌ glyoxylate + succinate  (system)
   Genes: BP2085

5. malate synthase A;malate synthase G (MALSYN-RXN), EC 2.3.3.9
   acetyl-CoA + glyoxylate + H2O → CoA + (S)-malate + H+  (system)
   Genes: BP3680

6. malate dehydrogenase;malate dehydrogenase (NAD);malate dehydrogenase (NAD-linked) (MALATE-DEH-RXN), EC 1.1.1.37
   (S)-malate + NAD+ ⇌ NADH + oxaloacetate + H+  (system)
   Genes: BP2365

Genes: BP2358, BP2085, BP2365, BP3680, BP2014, BP2021, BP2369